Pathway: DNA replication - Thalassotalea sp. PS06
KEGG pathway thap03030
Organism: Thalassotalea sp. PS06 (Prokaryotes > Bacteria > other Gammaproteobacteria > Thalassotalea)
Projected from a reference pathway through KEGG orthologs, so not all of it need apply to this organism.
Class: Genetic Information Processing > Replication and repair

A complex network of interacting proteins and enzymes is required for DNA replication. Generally, DNA replication follows a multistep enzymatic pathway. At the DNA replication fork, a DNA helicase (DnaB or MCM complex) precedes the DNA synthetic machinery and unwinds the duplex parental DNA in cooperation with the SSB or RPA. On the leading strand, replication occurs continuously in a 5 to 3 direction, whereas on the lagging strand, DNA replication occurs discontinuously by synthesis and joining of short Okazaki fragments. In prokaryotes, the leading strand replication apparatus consists of a DNA polymerase (pol III core), a sliding clamp (beta), and a clamp loader (gamma delta complex). The DNA primase (DnaG) is needed to form RNA primers. Normally, during replication of the lagging-strand DNA template, an RNA primer is removed either by an RNase H or by the 5 to 3 exonuclease activity of DNA pol I, and the DNA ligase joins the Okazaki fragments. In eukaryotes, three DNA polymerases (alpha, delta, and epsilon) have been identified. DNA primase forms a permanent complex with DNA polymerase alpha. PCNA and RFC function as a clamp and a clamp loader. FEN 1 and RNase H1 remove the RNA from the Okazaki fragments and DNA ligase I joins the DNA.

Genes:
* dnaQ (FNC98_06800): DNA polymerase III subunit epsilon [K02342; EC 2.7.7.7]
* FNC98_09870: 3'-5' exonuclease [K02342; EC 2.7.7.7]
* dnaE (FNC98_10485): DNA polymerase III subunit alpha [K02337; EC 2.7.7.7]
* FNC98_10295: DNA polymerase III subunit gamma/tau [K02343; EC 2.7.7.7]
* holB (FNC98_07190): DNA polymerase III subunit delta' [K02341; EC 2.7.7.7]
* holA (FNC98_05465): DNA polymerase III subunit delta [K02340; EC 2.7.7.7]
* FNC98_13160: DNA polymerase III subunit chi [K02339; EC 2.7.7.7]
* dnaN (FNC98_00010): DNA polymerase III subunit beta [K02338; EC 2.7.7.7]
* dnaB (FNC98_01720): replicative DNA helicase [K02314; EC 5.6.2.3]
* dnaG (FNC98_13615): DNA primase [K02316; EC 2.7.7.101]
* FNC98_00550: single-stranded DNA-binding protein [K03111]
* ssb (FNC98_02150): single-stranded DNA-binding protein [K03111]
* rnhA (FNC98_06795): ribonuclease HI [K03469; EC 3.1.26.4]
* rnhB (FNC98_10490): ribonuclease HII [K03470; EC 3.1.26.4]
* polA (FNC98_00305): DNA polymerase I [K02335; EC 2.7.7.7]
